A KEGG organism pathway
Organism: Enterobacter sp. AN-K1 (Prokaryotes > Bacteria > Enterobacteria > Enterobacter)
Genes are placed on KEGG's reference pathway by orthology. The organism may not use every step.

Reaction sequence 1
1) Sedoheptulose 7-phosphate <=> D-glycero-beta-D-manno-Heptose 7-phosphate (R05645, EC 5.3.1.28). Catalysed by D-sedoheptulose 7-phosphate isomerase: lpcA (LOC22_15170).
2) D-glycero-beta-D-manno-Heptose 7-phosphate => D-glycero-beta-D-manno-Heptose 1,7-bisphosphate. ATP + D-glycero-beta-D-manno-Heptose 7-phosphate <=> ADP + D-glycero-beta-D-manno-Heptose 1,7-bisphosphate (R05646, EC 2.7.1.167). Catalysed by D-beta-D-heptose 7-phosphate kinase / D-beta-D-heptose 1-phosphate adenosyltransferase: hldE (LOC22_07355).
3) D-glycero-beta-D-manno-Heptose 1,7-bisphosphate => D-glycero-beta-D-manno-Heptose 1-phosphate. D-glycero-beta-D-manno-Heptose 1,7-bisphosphate + H2O <=> D-glycero-beta-D-manno-Heptose 1-phosphate + Orthophosphate (R05647, EC 3.1.3.82). Catalysed by D-glycero-D-manno-heptose 1,7-bisphosphate phosphatase: gmhB (LOC22_15035).
4) D-glycero-beta-D-manno-Heptose 1-phosphate => ADP-D-glycero-beta-D-manno-heptose. ATP + D-glycero-beta-D-manno-Heptose 1-phosphate <=> Diphosphate + ADP-D-glycero-beta-D-manno-heptose (R05644, EC 2.7.7.70). Catalysed by D-beta-D-heptose 7-phosphate kinase / D-beta-D-heptose 1-phosphate adenosyltransferase: hldE.
5) ADP-D-glycero-beta-D-manno-heptose <=> ADP-L-glycero-beta-D-manno-heptose (R05176, EC 5.1.3.20). Catalysed by ADP-L-glycero-D-manno-heptose 6-epimerase: rfaD (LOC22_11555).

Reaction sequence 2
1) D-Ribulose 5-phosphate <=> D-Arabinose 5-phosphate. D-Arabinose 5-phosphate <=> D-Ribulose 5-phosphate (R01530, EC 5.3.1.13). Catalysed by arabinose-5-phosphate isomerase: kdsD (LOC22_08085).
2) D-Arabinose 5-phosphate => 3-Deoxy-D-manno-octulosonate 8-phosphate. 3-Deoxy-D-manno-octulosonate 8-phosphate + Orthophosphate <=> Phosphoenolpyruvate + D-Arabinose 5-phosphate + H2O (R03254, EC 2.5.1.55). Catalysed by 2-dehydro-3-deoxyphosphooctonate aldolase (KDO 8-P synthase): kdsA (LOC22_00705).
3) 3-Deoxy-D-manno-octulosonate 8-phosphate => 3-Deoxy-D-manno-octulosonate. 3-Deoxy-D-manno-octulosonate 8-phosphate + H2O <=> 3-Deoxy-D-manno-octulosonate + Orthophosphate (R03350, EC 3.1.3.45). Catalysed by 3-deoxy-D-manno-octulosonate 8-phosphate phosphatase (KDO 8-P phosphatase): kdsC (LOC22_08090).
4) 3-Deoxy-D-manno-octulosonate => CMP-3-deoxy-D-manno-octulosonate. CTP + 3-Deoxy-D-manno-octulosonate <=> Diphosphate + CMP-3-deoxy-D-manno-octulosonate (R03351, EC 2.7.7.38). Catalysed by 3-deoxy-manno-octulosonate cytidylyltransferase (CMP-KDO synthetase): kdsB (LOC22_18255).

Reaction sequence 3
1) D-Glucose 1-phosphate => dTDP-glucose. dTTP + D-Glucose 1-phosphate <=> Diphosphate + dTDP-glucose (R02328, EC 2.7.7.24). Catalysed by glucose-1-phosphate thymidylyltransferase: rfbA (LOC22_02545).
2) dTDP-glucose => dTDP-4-oxo-6-deoxy-D-glucose. dTDP-glucose <=> dTDP-4-oxo-6-deoxy-D-glucose + H2O (R06513, EC 4.2.1.46). Catalysed by dTDP-glucose 4,6-dehydratase: rfbB (LOC22_02555).
3) dTDP-4-oxo-6-deoxy-D-glucose <=> dTDP-4-dehydro-beta-L-rhamnose (R06514, EC 5.1.3.13). Catalysed by dTDP-4-dehydrorhamnose 3,5-epimerase: rfbC (LOC22_02540).
4) dTDP-4-dehydro-beta-L-rhamnose => dTDP-L-rhamnose. dTDP-L-rhamnose + NADP+ <=> dTDP-4-dehydro-beta-L-rhamnose + NADPH + H+ (R02777, EC 1.1.1.133). Catalysed by dTDP-4-dehydrorhamnose reductase: rfbD (LOC22_02550).

Reaction sequence 4
1) D-Glucose 1-phosphate => dTDP-glucose. Reaction R02328 (rfbA), as in step 1 of reaction sequence 3.
2) dTDP-glucose => dTDP-4-oxo-6-deoxy-D-glucose. Reaction R06513 (rfbB), as in step 2 of reaction sequence 3.
3) dTDP-4-oxo-6-deoxy-D-glucose => dTDP-4-amino-4,6-dideoxy-D-galactose. dTDP-4-amino-4,6-dideoxy-D-galactose + 2-Oxoglutarate <=> dTDP-4-oxo-6-deoxy-D-glucose + L-Glutamate (R04438, EC 2.6.1.59). Catalysed by dTDP-4-amino-4,6-dideoxygalactose transaminase: rffA (LOC22_11680).
4) dTDP-4-amino-4,6-dideoxy-D-galactose => dTDP-4-acetamido-4,6-dideoxy-alpha-D-galactose. Acetyl-CoA + dTDP-4-amino-4,6-dideoxy-D-galactose <=> CoA + dTDP-4-acetamido-4,6-dideoxy-alpha-D-galactose (R10142, EC 2.3.1.210). Catalysed by dTDP-4-amino-4,6-dideoxy-D-galactose acyltransferase: rffC (LOC22_11675).

Reaction sequence 5
1) GDP-mannose => GDP-4-dehydro-6-deoxy-D-mannose. GDP-mannose <=> GDP-4-dehydro-6-deoxy-D-mannose + H2O (R00888, EC 4.2.1.47). Catalysed by GDPmannose 4,6-dehydratase: gmd (LOC22_02620).
2) GDP-4-dehydro-6-deoxy-D-mannose => GDP-L-fucose. GDP-L-fucose + NADP+ <=> GDP-4-dehydro-6-deoxy-D-mannose + NADPH + H+ (R05692, EC 1.1.1.271). Catalysed by GDP-L-fucose synthase: LOC22_02615.

Reaction sequence 6
1) UDP-N-acetyl-alpha-D-glucosamine <=> UDP-N-acetyl-D-mannosamine (R00420, EC 5.1.3.14). Catalysed by UDP-N-acetylglucosamine 2-epimerase (non-hydrolysing): wecB (LOC22_02560), wecB (LOC22_11665).
2) UDP-N-acetyl-D-mannosamine => UDP-N-acetyl-D-mannosaminouronate. UDP-N-acetyl-D-mannosamine + 2 NAD+ + H2O <=> UDP-N-acetyl-D-mannosaminouronate + 2 NADH + 2 H+ (R03317, EC 1.1.1.336). Catalysed by UDP-N-acetyl-D-mannosaminuronic acid dehydrogenase: wecC (LOC22_11670).

Reaction sequence 7 (genes listed for only part of it)
1) Sedoheptulose 7-phosphate <=> D-glycero-alpha-D-manno-Heptose 7-phosphate (R09769, EC 5.3.1.28). Catalysed by D-sedoheptulose 7-phosphate isomerase: lpcA.
2) D-glycero-alpha-D-manno-Heptose 7-phosphate => D-glycero-alpha-D-manno-Heptose 1,7-bisphosphate. Reaction R09770. No gene is listed for this step.
3) D-glycero-alpha-D-manno-Heptose 1,7-bisphosphate => D-glycero-alpha-D-manno-Heptose 1-phosphate. D-glycero-alpha-D-manno-Heptose 1,7-bisphosphate + H2O <=> D-glycero-alpha-D-manno-Heptose 1-phosphate + Orthophosphate (R09771, EC 3.1.3.83). Catalysed by D-glycero-D-manno-heptose 1,7-bisphosphate phosphatase: gmhB.
4) D-glycero-alpha-D-manno-Heptose 1-phosphate => GDP-D-glycero-alpha-D-manno-heptose. Reaction R09772. No gene is listed for this step.

Further reactions
UDP-glucose => UDP-glucuronate. UDP-glucose + H2O + 2 NAD+ <=> UDP-glucuronate + 2 NADH + 2 H+ (R00286, EC 1.1.1.22). Catalysed by UDPglucose 6-dehydrogenase: ugd (LOC22_02490).
N-Acetyl-D-mannosamine => N-Acetyl-D-mannosamine 6-phosphate. ATP + N-Acetyl-D-mannosamine <=> ADP + N-Acetyl-D-mannosamine 6-phosphate (R02705, EC 2.7.1.60). Catalysed by N-acylmannosamine kinase: LOC22_08235.
D-Mannose 1-phosphate <=> GDP-mannose. GTP + D-Mannose 1-phosphate <=> Diphosphate + GDP-mannose (R00885, EC 2.7.7.13). Catalysed by mannose-1-phosphate guanylyltransferase: cpsB (LOC22_02600); mannose-1-phosphate guanylyltransferase / mannose-6-phosphate isomerase: LOC22_02515.
N-Acetylneuraminate => N-Acetyl-D-mannosamine. N-Acetylneuraminate <=> N-Acetyl-D-mannosamine + Pyruvate (R01811, EC 4.1.3.3). Catalysed by N-acetylneuraminate lyase: nanA (LOC22_08245).
D-Glucose 1-phosphate <=> UDP-glucose. UTP + D-Glucose 1-phosphate <=> Diphosphate + UDP-glucose (R00289, EC 2.7.7.9). Catalysed by UTP--glucose-1-phosphate uridylyltransferase: galU (LOC22_00570), galF (LOC22_02565).
N-Acetyl-alpha-D-glucosamine 1-phosphate => UDP-N-acetyl-alpha-D-glucosamine. UTP + N-Acetyl-alpha-D-glucosamine 1-phosphate <=> Diphosphate + UDP-N-acetyl-alpha-D-glucosamine (R00416, EC 2.7.7.23). Catalysed by bifunctional UDP-N-acetylglucosamine pyrophosphorylase / glucosamine-1-phosphate N-acetyltransferase: glmU (LOC22_10670).

Name of this pathway: O-Antigen nucleotide sugar biosynthesis - Enterobacter sp. AN-K1
KEGG pathway enk00541
Class: Metabolism > Glycan biosynthesis and metabolism

Modules complete in this genome
CMP-KDO biosynthesis, ribulose-5P => CMP-KDO (M00063)
ADP-LDmanHep biosynthesis, sedoheptulose-7P => ADP-LDmanHep (M00064)
dTDP-L-Rha biosynthesis, Glc-1P => dTDP-L-Rha (M00793)
GDP-L-Fuc biosynthesis, GDP-Man => GDP-L-Fuc (M01016)
UDP-ManNAcA biosynthesis, UDP-GlcNAc => UDP-ManNAcA (M01014)
dTDP-D-Fuc4NAc biosynthesis, Glc-1P => dTDP-D-Fuc4NAc (M01025)
